# Benzoate degradation - Bradyrhizobium sp. CCGE-LA001
KEGG pathway brc00362
Organism: Bradyrhizobium sp. CCGE-LA001 (Prokaryotes > Bacteria > Alphaproteobacteria > Bradyrhizobium)
Genes are placed on KEGG's reference pathway by orthology. The organism may not use every step.
Only part of this genome's gene assignments is listed here.
Class: Metabolism > Xenobiotics biodegradation and metabolism

Catechol ortho-cleavage, catechol => 3-oxoadipate (module M00568, partly present):
1) Catechol => cis,cis-Muconate. Catechol + Oxygen <=> cis,cis-Muconate (R00817, EC 1.13.11.1). Catalysed by catechol 1,2-dioxygenase: BCCGELA001_35040.
2) cis,cis-Muconate <=> (S)-5-Oxo-2,5-dihydrofuran-2-acetate (R06989, EC 5.5.1.1). Catalysed by muconate cycloisomerase: BCCGELA001_03715.
3) (S)-5-Oxo-2,5-dihydrofuran-2-acetate <=> 2-Oxo-2,3-dihydrofuran-5-acetate. Reaction R06990.
4) 2-Oxo-2,3-dihydrofuran-5-acetate => 3-Oxoadipate. 2-Oxo-2,3-dihydrofuran-5-acetate + H2O <=> 3-Oxoadipate (R02991, EC 3.1.1.24). Catalysed by 3-oxoadipate enol-lactonase: BCCGELA001_19250, BCCGELA001_24125.

Further reactions:
Cyclohexane-1-carboxylate => trans-4-Hydroxycyclohexanecarboxylate. Cyclohexane-1-carboxylate + 2 Reduced ferredoxin + Oxygen + 2 H+ <=> trans-4-Hydroxycyclohexanecarboxylate + 2 Oxidized ferredoxin + H2O (R13327, EC 1.14.15.40). Catalysed by 3-phenylpropionate/trans-cinnamate dioxygenase ferredoxin reductase component: BCCGELA001_12705, BCCGELA001_29670.
Catechol => 2-Hydroxymuconate semialdehyde. Catechol + Oxygen <=> 2-Hydroxymuconate semialdehyde (R00816, EC 1.13.11.2). Catalysed by catechol 2,3-dioxygenase: BCCGELA001_07305, BCCGELA001_34560.
2-Hydroxy-2,4-pentadienoate => 4-Hydroxy-2-oxopentanoate. 2-Hydroxy-2,4-pentadienoate + H2O <=> 4-Hydroxy-2-oxopentanoate (R02601, EC 4.2.1.80). Catalysed by 2-keto-4-pentenoate hydratase: BCCGELA001_12000.
2-Hydroxymuconate <=> gamma-Oxalocrotonate (R03966, EC 5.3.2.6). Catalysed by 4-oxalocrotonate tautomerase: BCCGELA001_06615, BCCGELA001_19385, BCCGELA001_22075, BCCGELA001_25290.
Benzene-1,2,4-triol => 3-Hydroxy-cis,cis-muconate. Benzene-1,2,4-triol + Oxygen <=> 3-Hydroxy-cis,cis-muconate (R04061, EC 1.13.11.37). Catalysed by hydroxyquinol 1,2-dioxygenase: BCCGELA001_12555, BCCGELA001_14840.
2-Maleylacetate => 3-Oxoadipate. 3-Oxoadipate + NAD+ <=> 2-Maleylacetate + NADH + H+ (R02988, EC 1.3.1.32). Catalysed by maleylacetate reductase: BCCGELA001_14855, BCCGELA001_34680.
3-Oxoadipyl-CoA => Succinyl-CoA + Acetyl-CoA. Succinyl-CoA + Acetyl-CoA <=> CoA + 3-Oxoadipyl-CoA (R00829, EC 2.3.1.16, 2.3.1.174). Catalysed by acetyl-CoA acyltransferase: BCCGELA001_05115, BCCGELA001_06900, BCCGELA001_11835, BCCGELA001_29525, BCCGELA001_32880; 3-oxoadipyl-CoA thiolase: BCCGELA001_35045.
2-Maleylacetate => 3-Oxoadipate. 3-Oxoadipate + NADP+ <=> 2-Maleylacetate + NADPH + H+ (R02989, EC 1.3.1.32). Catalysed by maleylacetate reductase: BCCGELA001_14855, BCCGELA001_34680.
3,4-Dihydroxybenzoate => 3-Carboxy-cis,cis-muconate. 3,4-Dihydroxybenzoate + Oxygen <=> 3-Carboxy-cis,cis-muconate (R01631, EC 1.13.11.3). Catalysed by protocatechuate 3,4-dioxygenase, alpha subunit: BCCGELA001_28340, BCCGELA001_35030; protocatechuate 3,4-dioxygenase, beta subunit: BCCGELA001_28345, BCCGELA001_35035.
3-Carboxy-cis,cis-muconate => 2-Carboxy-2,5-dihydro-5-oxofuran-2-acetate. 2-Carboxy-2,5-dihydro-5-oxofuran-2-acetate <=> 3-Carboxy-cis,cis-muconate (R03307, EC 5.5.1.2). Catalysed by 3-carboxy-cis,cis-muconate cycloisomerase: BCCGELA001_24120, BCCGELA001_33535.
2-Carboxy-2,5-dihydro-5-oxofuran-2-acetate <=> 2-Oxo-2,3-dihydrofuran-5-acetate. 2-Carboxy-2,5-dihydro-5-oxofuran-2-acetate <=> 2-Oxo-2,3-dihydrofuran-5-acetate + CO2 (R03470, EC 4.1.1.44). Catalysed by 4-carboxymuconolactone decarboxylase: BCCGELA001_02675, BCCGELA001_04895, BCCGELA001_07565, BCCGELA001_10830, BCCGELA001_10875, BCCGELA001_24130, BCCGELA001_34555.
Parapyruvate => Pyruvate. Parapyruvate <=> 2 Pyruvate (R00008, EC 4.1.3.17). Catalysed by 4-hydroxy-4-methyl-2-oxoglutarate aldolase: BCCGELA001_15990.
4-Hydroxybenzoate <=> 3,4-Dihydroxybenzoate. 4-Hydroxybenzoate + Oxygen + NADPH + H+ <=> 3,4-Dihydroxybenzoate + NADP+ + H2O (R01298, EC 1.14.13.2). Catalysed by p-hydroxybenzoate 3-monooxygenase: BCCGELA001_28325, BCCGELA001_32980.
4-Hydroxybenzoate => 4-Hydroxybenzoyl-CoA. ATP + 4-Hydroxybenzoate + CoA <=> AMP + Diphosphate + 4-Hydroxybenzoyl-CoA (R01300, EC 6.2.1.27). Catalysed by 4-hydroxybenzoate-CoA ligase: BCCGELA001_34230.
4-Hydroxybenzoyl-CoA => 4-Hydroxybenzoate. 4-Hydroxybenzoyl-CoA + H2O <=> 4-Hydroxybenzoate + CoA (R01301, EC 3.1.2.23). Catalysed by 4-hydroxybenzoyl-CoA thioesterase: BCCGELA001_33020.
Benzoyl-CoA => 2,3-Epoxy-2,3-dihydrobenzoyl-CoA. Benzoyl-CoA + NADPH + H+ + Oxygen <=> 2,3-Epoxy-2,3-dihydrobenzoyl-CoA + NADP+ + H2O (R09555, EC 1.14.13.208). Catalysed by benzoyl-CoA 2,3-epoxidase subunit B: BCCGELA001_34210.
2,3-Epoxy-2,3-dihydrobenzoyl-CoA => 3,4-Didehydroadipyl-CoA semialdehyde. 2,3-Epoxy-2,3-dihydrobenzoyl-CoA + 2 H2O <=> 3,4-Didehydroadipyl-CoA semialdehyde + Formate (R09556, EC 4.1.2.44). Catalysed by benzoyl-CoA-dihydrodiol lyase: BCCGELA001_34215.
Pimeloyl-CoA => 6-Carboxyhex-2-enoyl-CoA. Pimeloyl-CoA + NAD+ <=> 6-Carboxyhex-2-enoyl-CoA + NADH + H+ (R05311, EC 1.3.1.62). Catalysed by pimeloyl-CoA dehydrogenase large subunit: BCCGELA001_29520, BCCGELA001_32875; pimeloyl-CoA dehydrogenase small subunit: BCCGELA001_29515, BCCGELA001_32870.
3-Hydroxypimeloyl-CoA => 3-Oxopimeloyl-CoA. 3-Hydroxypimeloyl-CoA + NAD+ <=> 3-Oxopimeloyl-CoA + NADH + H+ (R05305, EC 1.1.1.35). Catalysed by 3-hydroxyacyl-CoA dehydrogenase / enoyl-CoA hydratase / 3-hydroxybutyryl-CoA epimerase: BCCGELA001_27750, BCCGELA001_29580, BCCGELA001_33810; 3-hydroxyacyl-CoA dehydrogenase: BCCGELA001_29535, BCCGELA001_32890.
3-Oxopimeloyl-CoA => Glutaryl-CoA. 3-Oxopimeloyl-CoA + CoA <=> Glutaryl-CoA + Acetyl-CoA (R05586, EC 2.3.1.16). Catalysed by acetyl-CoA acyltransferase: BCCGELA001_05115, BCCGELA001_06900, BCCGELA001_11835, BCCGELA001_29525, BCCGELA001_32880.
Glutaryl-CoA => Crotonoyl-CoA. Glutaryl-CoA + Electron-transferring flavoprotein <=> Crotonoyl-CoA + Reduced electron-transferring flavoprotein + CO2 (R02488, EC 1.3.8.6). Catalysed by glutaryl-CoA dehydrogenase: BCCGELA001_11420.
Crotonoyl-CoA => (S)-3-Hydroxybutanoyl-CoA. (S)-3-Hydroxybutanoyl-CoA <=> Crotonoyl-CoA + H2O (R03026, EC 4.2.1.17). Catalysed by enoyl-CoA hydratase: BCCGELA001_13595; 3-hydroxyacyl-CoA dehydrogenase / enoyl-CoA hydratase / 3-hydroxybutyryl-CoA epimerase: BCCGELA001_27750, BCCGELA001_29580, BCCGELA001_33810.
(S)-3-Hydroxybutanoyl-CoA => Acetoacetyl-CoA. (S)-3-Hydroxybutanoyl-CoA + NADP+ <=> Acetoacetyl-CoA + NADPH + H+ (R01976, EC 1.1.1.157). Catalysed by 3-hydroxybutyryl-CoA dehydrogenase: BCCGELA001_04860, BCCGELA001_25850, BCCGELA001_26750.
Acetoacetyl-CoA => Acetyl-CoA. 2 Acetyl-CoA <=> CoA + Acetoacetyl-CoA (R00238, EC 2.3.1.16, 2.3.1.9). Catalysed by acetyl-CoA C-acetyltransferase: BCCGELA001_02710, BCCGELA001_05115, BCCGELA001_06900, BCCGELA001_11835, BCCGELA001_11855, BCCGELA001_13150, BCCGELA001_16330, BCCGELA001_16425, BCCGELA001_22390, BCCGELA001_26510, BCCGELA001_27755, BCCGELA001_29525, BCCGELA001_29585, BCCGELA001_32880, BCCGELA001_33815.
4-Methoxybenzoate => 4-Hydroxybenzoate. 4-Methoxybenzoate + Reduced acceptor + Oxygen <=> 4-Hydroxybenzoate + Formaldehyde + Acceptor + H2O (R01306, EC 1.14.99.15). Catalysed by 4-methoxybenzoate monooxygenase (O-demethylating): BCCGELA001_34415.
Benzoate => Benzoyl-CoA. ATP + Benzoate + CoA <=> AMP + Diphosphate + Benzoyl-CoA (R01422, EC 6.2.1.25). Catalysed by 4-hydroxybenzoate-CoA ligase: BCCGELA001_34230.
2-Pyrone-4,6-dicarboxylate => (1E)-4-Oxobut-1-ene-1,2,4-tricarboxylate. 2-Pyrone-4,6-dicarboxylate + H2O <=> (1E)-4-Oxobut-1-ene-1,2,4-tricarboxylate (R04277, EC 3.1.1.57). Catalysed by 2-pyrone-4,6-dicarboxylate lactonase: BCCGELA001_04240, BCCGELA001_15980.
(1E)-4-Oxobut-1-ene-1,2,4-tricarboxylate => 4-Carboxy-4-hydroxy-2-oxoadipate. 4-Carboxy-4-hydroxy-2-oxoadipate <=> (1E)-4-Oxobut-1-ene-1,2,4-tricarboxylate + H2O (R04478, EC 4.2.1.83). Catalysed by 4-oxalomesaconate hydratase: BCCGELA001_15985.
4-Carboxy-4-hydroxy-2-oxoadipate <=> Oxaloacetate + Pyruvate (R00350, EC 4.1.3.17). Catalysed by 4-hydroxy-4-methyl-2-oxoglutarate aldolase: BCCGELA001_15990.
3-Sulfocatechol => 2-Hydroxymuconate. 3-Sulfocatechol + Oxygen + H2O <=> 2-Hydroxymuconate + Sulfite (R07795, EC 1.13.11.2). Catalysed by catechol 2,3-dioxygenase: BCCGELA001_07305, BCCGELA001_34560.
